A KEGG organism pathway
Organism: Mycobacterium avium subsp. avium (Prokaryotes > Bacteria > Actinomycetota > Mycobacterium)
The steps and any description are KEGG's general ones. This genome's genes are matched to them by orthology.
Only part of this genome's gene assignments is listed here.

## Genes
- pnp (MAA44156_01995): polyribonucleotide nucleotidyltransferase [K00962; EC 2.7.7.8]
- ruvC (MAA44156_00984): crossover junction endodeoxyribonuclease RuvC [K01159; EC 3.1.21.10]
- dnaB (MAA44156_00379): replicative DNA helicase [K02314; EC 5.6.2.3]
- dnaG (MAA44156_02358): DNA primase [K02316; EC 2.7.7.101]
- polA_1 (MAA44156_01295): DNA polymerase I [K02335; EC 2.7.7.7]
- dnaE (MAA44156_01227): DNA polymerase III subunit alpha [K02337; EC 2.7.7.7]
- dnaN (MAA44156_00002): DNA polymerase III subunit beta [K02338; EC 2.7.7.7]
- MAA44156_02542: DNA polymerase III subunit delta [K02340; EC 2.7.7.7]
- dnaX_1 (MAA44156_00036): DNA polymerase III subunit delta' [K02341; EC 2.7.7.7]
- polC_1 (MAA44156_00127): DNA polymerase III subunit epsilon [K02342; EC 2.7.7.7]
- polC_2 (MAA44156_02153): DNA polymerase III subunit epsilon [K02342; EC 2.7.7.7]
- dnaX_2 (MAA44156_00136): DNA polymerase III subunit gamma/tau [K02343; EC 2.7.7.7]
- ssb_1 (MAA44156_00376): single-strand DNA-binding protein [K03111]
- ssb_2 (MAA44156_02617): single-strand DNA-binding protein [K03111]
- ruvB (MAA44156_00986): holliday junction DNA helicase RuvB [K03551; EC 5.6.2.4]
- recA (MAA44156_01950): recombination protein RecA [K03553]
- recX (MAA44156_01949): regulatory protein [K03565]
- recD (MAA44156_03986): exodeoxyribonuclease V alpha subunit [K03581; EC 3.1.11.5]
- recB (MAA44156_03985): exodeoxyribonuclease V beta subunit [K03582; EC 3.1.11.5]
- recC (MAA44156_03984): exodeoxyribonuclease V gamma subunit [K03583; EC 3.1.11.5]
- recO (MAA44156_02369): DNA repair protein RecO (recombination protein O) [K03584]
- recF (MAA44156_00003): DNA replication and repair protein RecF [K03629]
- recN (MAA44156_01372): DNA repair protein RecN (Recombination protein N) [K03631]
- recG (MAA44156_00882): ATP-dependent DNA helicase RecG [K03655; EC 5.6.2.4]
- uvrD1_1 (MAA44156_03203): ATP-dependent DNA helicase UvrD/PcrA/SRS2 [K03657; EC 5.6.2.4]
- uvrD2 (MAA44156_03588): ATP-dependent DNA helicase UvrD/PcrA/SRS2 [K03657; EC 5.6.2.4]
- uvrD1_2 (MAA44156_03592): ATP-dependent DNA helicase UvrD/PcrA/SRS2 [K03657; EC 5.6.2.4]
- priA_1 (MAA44156_01085): primosomal protein N' (replication factor Y) (superfamily II helicase) [K04066; EC 5.6.2.4]

The pathway described above: Homologous recombination - Mycobacterium avium subsp. avium
KEGG pathway mavm03440
Class: Genetic Information Processing > Replication and repair

Homologous recombination (HR) is essential for the accurate repair of DNA double-strand breaks (DSBs), potentially lethal lesions. HR takes place in the late S-G2 phase of the cell cycle and involves the generation of a single-stranded region of DNA, followed by strand invasion, formation of a Holliday junction, DNA synthesis using the intact strand as a template, branch migration and resolution. It is investigated that RecA/Rad51 family proteins play a central role. The breast cancer susceptibility protein Brca2 and the RecQ helicase BLM (Bloom syndrome mutated) are tumor suppressors that maintain genome integrity, at least in part, through HR.
